Vitamin B12 metabolism in Escherichia coli KTE114
Subsystem of AGORA2 Escherichia coli KTE114, a genome-scale metabolic model of Escherichia coli KTE114, version 2.01. It holds 16 reactions and 13 genes.

reaction | equation | compartment | EC | gene rule | PMID
adenosylcobinamide-phosphate synthase | adenosyl-cobyric acid + 1-Aminopropan-2-ol + ATP -> Adenosyl cobinamide + ADP + H+ + phosphate | cytosol | 6.3.1.10 | 1169321.3.2972.peg | -
Adenosyl cobinamide kinase | Adenosyl cobinamide + ATP -> Adenosyl cobinamide phosphate + ADP + H+ | cytosol | 2.7.1.156 | WC5_RS02990 | -
Adenosyl cobinamide phosphate guanyltransferase | Adenosyl cobinamide phosphate + GTP + H+ -> Adenosine-GDP-cobinamide + Diphosphate | cytosol | 2.7.1.156 | 1169321.3.3805_35.peg | -
Adenosylcobalamin 5-phosphate synthase | Adenosine-GDP-cobinamide + N1-(alpha-D-ribosyl)-5,6-dimethylbenzimidazole -> Adenosylcobalamin + GMP + H+ | cytosol | 3.1.3.73 | 1169321.3.3804_37.peg | -
Adenosyl cobinamide kinase (GTP) | Adenosyl cobinamide + GTP -> Adenosyl cobinamide phosphate + GDP + H+ | cytosol | 2.7.1.156 | WC5_RS02990 | -
Cobinamide adenyltransferase | ATP + Cobinamide + H+ <-> Adenosyl cobinamide + triphosphate(5-) | cytosol | 2.5.1.17 | WC5_RS04210 | -
adenosylcobinamide-phosphate synthase | adenosyl-cobyric acid + D-1-Aminopropan-2-ol O-phosphate + ATP -> Adenosyl cobinamide phosphate + ADP + H+ + phosphate | cytosol | 6.3.1.10 | 1169321.3.2972.peg | -
NADH cobIIalamin oxidoreductase | 2 Cob(I)alamin + H+ + NAD+ <-> 2 Cob(II)alamin + NADH | cytosol | 1.16.1.4 | WC5_RS02895 | -
Oxygen Independent coproporphyrinogen-III oxidase | 2 S-Adenosyl-L-methionine + Coproporphyrinogen III -> 2 CO2 + 2 5-Deoxyadenosine + 2 L-methionine + Protoporphyrinogen IX | cytosol | 1.3.99.22 | WC5_RS14320 | -
protoporphyrinogen oxidase (anaerobic) | 3 Fumarate + Protoporphyrinogen IX -> Protoporphyrin + 3 Succinate | cytosol | 1.3.3.4 | WC5_RS14385 | -
cob(I)yrinic acid a,c-diamide adenosyltransferase | ATP + Cob(I)yrinate a,c diamide + H+ -> Adenosyl cobyrinate diamide + triphosphate(5-) | cytosol | 2.5.1.17 | 1169321.3.3556_29.peg or 1169321.3.3822_30.peg | -
alpha-ribazole 5-phosphate phosphatase | N1-(5-Phospho-alpha-D-ribosyl)-5,6-dimethylbenzimidazole + H2O -> phosphate + N1-(alpha-D-ribosyl)-5,6-dimethylbenzimidazole | cytosol | 3.1.3.- | WC5_RS09025 | -
S adenosyl L methionine uroporphyrinogen III C methyltransferase | S-Adenosyl-L-methionine + Uroporphyrinogen III <-> S-Adenosyl-L-homocysteine + H+ + Precorrin 1 | cytosol | - | WC5_RS13105 | -
S adenosyl L methionine precorrin 1 C methyltransferase | S-Adenosyl-L-methionine + Precorrin 1 <-> S-Adenosyl-L-homocysteine + dihydrosirohydrochlorin | cytosol | - | WC5_RS13105 | -
sirohydrochlorin dehydrogenase (NAD) | dihydrosirohydrochlorin + NAD+ -> H+ + NADH + sirohydrochlorin | cytosol | 1.3.1.76, 2.1.1.107 | 1169321.3.1689_1_2.peg or 1169321.3.1689_1_2.peg | -
sirohydrochlorin ferrochelatase | Fe2+ + sirohydrochlorin -> 3 H+ + Siroheme | cytosol | 2.1.1.107, 1.3.1.76, 4.99.1.4 | WC5_RS13105 | -

Genes: 1169321.3.3805_35.peg, 1169321.3.2972.peg, WC5_RS02990, 1169321.3.3804_37.peg, WC5_RS04210, WC5_RS02895, WC5_RS14320, 1169321.3.3556_29.peg, 1169321.3.3822_30.peg, WC5_RS13105, WC5_RS14385, WC5_RS09025, 1169321.3.1689_1_2.peg